# Cationic antimicrobial peptide (CAMP) resistance - Xanthomonas citri subsp. citri Aw12879
KEGG pathway xci01503
Organism: Xanthomonas citri subsp. citri Aw12879 (Prokaryotes > Bacteria > other Gammaproteobacteria > Xanthomonas)
Genes are placed on KEGG's reference pathway by orthology. The organism may not use every step.
Class: Human Diseases > Drug resistance: antimicrobial

Interactions and regulation (reference wiring, genes placed by orthology):
- C18G peptide activates baeS.
- baeS activates ompR.
- acrA binds acrB/XCAW_01757 [acrB].
- The complex of acrA + acrB/XCAW_01757 [acrB] binds tolC.
- lpxA activates KDO2-lipid A.

Genes:
- baeS (XCAW_00278): Signal transduction histidine kinase [K07637; EC 2.7.13.3]
- ompR (XCAW_00277): Response regulator [K07660]
- yjdB (XCAW_03135): membrane-associated, metal-dependent hydrolase [K03760; EC 2.7.8.43]
- amiC (XCAW_02072): N-acetylmuramoyl-L-alanine amidase [K01448; EC 3.5.1.28]
- amiC (XCAW_02625): N-acetylmuramoyl-L-alanine amidase [K01448; EC 3.5.1.28]
- degQ (XCAW_03027): Trypsin-like serine protease [K04771; EC 3.4.21.107]
- XCAW_03859: Disulfide oxidoreductase [K03673; EC 1.8.4.15]
- dsbA (XCAW_03860): Thiol:disulfide interchange protein [K03673; EC 1.8.4.15]
- acrA (XCAW_01328): Membrane-fusion protein [K03585]
- acrA (XCAW_01758): Membrane-fusion protein [K03585]
- acrA (XCAW_02173): Membrane-fusion protein [K03585]
- acrA (XCAW_04020): Membrane-fusion protein [K03585]
- acrB (XCAW_01329): Multidrug efflux transporter [K18138]
- XCAW_01757: Cation/multidrug efflux pump [K18138]
- acrB (XCAW_02174): Multidrug efflux transporter [K18138]
- acrB (XCAW_04019): Multidrug efflux transporter [K18138]
- tolC (XCAW_04157): Outer membrane protein [K12340]
- lpxA (XCAW_02935): Acyl-[acyl carrier protein]--UDP-N-acetylglucosamine O-acyltransferase [K00677; EC 2.3.1.129]
- XCAW_02975: Hypothetical Protein [K14205; EC 2.3.2.3]
